Transport in Pseudomonas aeruginosa UCBPP-PA14 (part 1 of 2)
Subsystem of iPAU1129 (draeger-lab/SBMLsqueezer), a genome-scale metabolic model of Pseudomonas aeruginosa UCBPP-PA14. It holds 238 reactions and 284 genes.

- H2O [cytoplasm] + ATP [cytoplasm] + gamma-butyrobetaine [extracellular] → H+ [cytoplasm] + Phosphate [cytoplasm] + ADP [cytoplasm] + gamma-butyrobetaine [cytoplasm]. gamma-butyrobetaine transport in via ABC system, encoded by ((PA14_13580 or PA14_71000) and (PA14_13590 or PA14_71020) and (PA14_71030 or PA14_13600)) or ((PA14_13580 or PA14_71000) and (PA14_13590 or PA14_71020) and (PA14_71030 or PA14_13600) and PA14_13610).
- H2O [cytoplasm] + ATP [cytoplasm] + Choline [extracellular] → H+ [cytoplasm] + Phosphate [cytoplasm] + ADP [cytoplasm] + Choline [cytoplasm]. choline transport via ABC system, encoded by ((PA14_13580 or PA14_71000) and (PA14_13590 or PA14_71020) and (PA14_71030 or PA14_13600)) or (PA14_13580 and PA14_13590 and PA14_13600 and PA14_13610).
- H+ [extracellular] + Choline [extracellular] ⇌ H+ [cytoplasm] + Choline [cytoplasm]. choline transport in via proton symport, encoded by PA14_69850 or PA14_70980 or PA14_12990.
- H2O [cytoplasm] + ATP [cytoplasm] + Carnitine [extracellular] → H+ [cytoplasm] + Phosphate [cytoplasm] + ADP [cytoplasm] + Carnitine [cytoplasm]. L-carnitine transport via ABC system, encoded by ((PA14_13580 or PA14_71000) and (PA14_13590 or PA14_71020) and (PA14_71030 or PA14_13600)) or (PA14_13580 and PA14_13590 and PA14_13600 and PA14_13610).
- H+ [extracellular] + Carnitine [extracellular] ⇌ H+ [cytoplasm] + Carnitine [cytoplasm]. Carnitine transporter, encoded by PA14_69850.
- H2O [cytoplasm] + ATP [cytoplasm] + Stachydrine [extracellular] → H+ [cytoplasm] + Phosphate [cytoplasm] + ADP [cytoplasm] + Stachydrine [cytoplasm]. proline betaine transport in via ABC system, encoded by ((PA14_13580 or PA14_71000) and (PA14_13590 or PA14_71020) and (PA14_71030 or PA14_13600)) or (PA14_13580 and PA14_13590 and PA14_13600 and PA14_13610).
- H2O [cytoplasm] + ATP [cytoplasm] + Spermidine [extracellular] → H+ [cytoplasm] + Phosphate [cytoplasm] + ADP [cytoplasm] + Spermidine [cytoplasm]. spermidine transport via ABC system (EC 3.6.3.31), encoded by (PA14_21910 and PA14_21930 and PA14_21920 and PA14_21960) or (PA14_04250 and PA14_04240 and PA14_04230 and PA14_04220) or (PA14_07860 and PA14_07890 and PA14_07900 and PA14_07870 and PA14_07850) or (PA14_17640 and PA14_17630 and PA14_17620 and PA14_17610) or (PA14_03920 and PA14_03930 and PA14_03940 and PA14_03950 and PA14_03960).
- H2O [cytoplasm] + ATP [cytoplasm] + Molybdate [extracellular] → H+ [cytoplasm] + Phosphate [cytoplasm] + ADP [cytoplasm] + Molybdate [cytoplasm]. molybdate transport via ABC system (EC 3.6.3.29, 3.A.1.8.-), encoded by (PA14_03670 and PA14_03650 and PA14_03680) or (PA14_40410 and PA14_40420 and PA14_40390).
- H2O [cytoplasm] + ATP [cytoplasm] + Putrescine [extracellular] → H+ [cytoplasm] + Phosphate [cytoplasm] + ADP [cytoplasm] + Putrescine [cytoplasm]. putrescine transport via ABC system (EC 3.6.3.31), encoded by (PA14_04250 and PA14_04240 and PA14_04230 and PA14_04220) or (PA14_21910 and PA14_21930 and PA14_21920 and PA14_21960) or (PA14_17640 and PA14_17630 and PA14_17620 and PA14_17610) or (PA14_07860 and PA14_07890 and PA14_07900 and PA14_07870 and PA14_07850) or (PA14_03920 and PA14_03930 and PA14_03940 and PA14_03950 and PA14_03960).
- Ornithine [cytoplasm] + Putrescine [extracellular] ⇌ Putrescine [cytoplasm] + Ornithine [extracellular]. putrescine/ornithine antiporter, encoded by PA14_41010.
- H2O [cytoplasm] + ATP [cytoplasm] + Ornithine [extracellular] → H+ [cytoplasm] + Phosphate [cytoplasm] + ADP [cytoplasm] + Ornithine [cytoplasm]. ornithine transport via ABC system (EC 3.6.3.21), encoded by (PA14_26240 and PA14_26230 and PA14_26220 and PA14_26210) or (PA14_68070 and PA14_68080 and PA14_68090 and PA14_68060) or (PA14_52790 and PA14_52770 and PA14_52750 and PA14_52780).
- Ornithine [cytoplasm] + L-Arginine [extracellular] ⇌ L-Arginine [cytoplasm] + Ornithine [extracellular]. arginine/ornithine antiporter, encoded by PA14_68300.
- L-Arginine [extracellular] + Agmatine [cytoplasm] ⇌ L-Arginine [cytoplasm] + Agmatine [extracellular]. Arginine:Agmatine antiporter, encoded by PA14_41010.
- 3 H+ [extracellular] + Fumarate [extracellular] ⇌ 3 H+ [cytoplasm] + Fumarate [cytoplasm]. fumarate transport in via proton symport (3 h+), encoded by (PA14_52810 and PA14_52840 and PA14_52820) or (PA14_68290 and PA14_68260 and PA14_68280).
- Fumarate [extracellular] + Na+ [extracellular] ⇌ Fumarate [cytoplasm] + Na+ [cytoplasm]. Sodium-fumarate symporter (dctA and dctPQM), encoded by (PA14_52840 and PA14_52820 and PA14_52810) or (PA14_68290 and PA14_68280 and PA14_68260).
- H+ [extracellular] + Fumarate [extracellular] ⇌ H+ [cytoplasm] + Fumarate [cytoplasm]. fumarate transport in/out via proton symport (EC 2.A.56.-.-), encoded by PA14_49130 or PA14_01460.
- H+ [extracellular] + D-Malate [extracellular] ⇌ H+ [cytoplasm] + D-Malate [cytoplasm]. D-malate transport in via proton symport, encoded by (PA14_52810 and PA14_52840 and PA14_52820) or PA14_01460 or (PA14_68290 and PA14_68260 and PA14_68280) or PA14_49130.
- H2O [cytoplasm] + ATP [cytoplasm] + L-Arginine [extracellular] → H+ [cytoplasm] + Phosphate [cytoplasm] + ADP [cytoplasm] + L-Arginine [cytoplasm]. L-arginine transport via ABC system (EC 3.6.3.21, 3.A.1.3.-), encoded by (PA14_52790 and PA14_52770 and PA14_52750 and PA14_52780) or (PA14_26240 and PA14_26230 and PA14_26220 and PA14_26210) or (PA14_68060 and PA14_68070 and PA14_68080 and PA14_68090).
- H2O [cytoplasm] + ATP [cytoplasm] + L-Leucine [extracellular] → H+ [cytoplasm] + Phosphate [cytoplasm] + ADP [cytoplasm] + L-Leucine [cytoplasm]. L-leucine transport via ABC system (EC 3.6.3.22), encoded by (PA14_50520 and PA14_50530 and PA14_50540 and PA14_50550 and PA14_50560) or (PA14_64860 and PA14_64870 and PA14_64890 and PA14_64900 and PA14_64880).
- L-Leucine [extracellular] + Na+ [extracellular] ⇌ L-Leucine [cytoplasm] + Na+ [cytoplasm]. L-leucine transport in via proton symport, encoded by PA14_43920.
- H+ [extracellular] + L-Leucine [extracellular] ⇌ H+ [cytoplasm] + L-Leucine [cytoplasm]. L-leucine transport in/out via proton symport, encoded by PA14_39050.
- H2O [cytoplasm] + ATP [cytoplasm] + L-Valine [extracellular] → H+ [cytoplasm] + Phosphate [cytoplasm] + ADP [cytoplasm] + L-Valine [cytoplasm]. L-valine transport via ABC system (EC 3.6.3.22), encoded by (PA14_50520 and PA14_50530 and PA14_50540 and PA14_50550 and PA14_50560) or (PA14_64860 and PA14_64870 and PA14_64890 and PA14_64900 and PA14_64880).
- L-Valine [extracellular] + Na+ [extracellular] ⇌ L-Valine [cytoplasm] + Na+ [cytoplasm]. L-valine transport in via proton symport, encoded by PA14_43920.
- H2O [cytoplasm] + ATP [cytoplasm] + L-Glutamine [extracellular] → H+ [cytoplasm] + Phosphate [cytoplasm] + ADP [cytoplasm] + L-Glutamine [cytoplasm]. L-glutamate transport via ABC system (EC 3.6.3.21, 7.4.2.1), encoded by (PA14_46950 and PA14_46930 and PA14_46920 and PA14_46910) or (PA14_67030 and PA14_67040 and PA14_67050).
- H+ [extracellular] + HYXN [extracellular] ⇌ H+ [cytoplasm] + HYXN [cytoplasm]. Hypoxanthine ion-coupled transport, encoded by (PA14_44950) or (PA14_04610) or (PA14_61480) or (PA14_62440) or (PA14_44800).
- H2O [cytoplasm] + ATP [cytoplasm] + butanesulfonate [extracellular] → H+ [cytoplasm] + Phosphate [cytoplasm] + ADP [cytoplasm] + butanesulfonate [cytoplasm]. butanesulfonate transport via ABC system, encoded by (PA14_02330 and PA14_02340) or (PA14_34770 and PA14_34780 and PA14_34790) or (PA14_19520 and PA14_19510 and PA14_19500) or (PA14_19570 and PA14_19580).
- H2O [cytoplasm] + ATP [cytoplasm] + L-Histidine [extracellular] → H+ [cytoplasm] + Phosphate [cytoplasm] + ADP [cytoplasm] + L-Histidine [cytoplasm]. L-histidine transport via ABC system (EC 3.6.3.21), encoded by (PA14_26240 and PA14_26220 and PA14_38320 and PA14_26230) or (PA14_68070 and PA14_68080 and PA14_68090 and PA14_68060).
- H+ [extracellular] + L-Histidine [extracellular] ⇌ H+ [cytoplasm] + L-Histidine [cytoplasm]. HISt2, encoded by PA14_67310.
- CoA [cytoplasm] + ATP [cytoplasm] + Myristic acid [extracellular] → Myristoyl-CoA [cytoplasm] + PPi [cytoplasm] + AMP [cytoplasm]. fatty-acid--CoA ligase (n-C14:0) transport, encoded by (PA14_21370 and PA14_47540) or (PA14_21370 and PA14_60730) or (PA14_21340 and PA14_60730) or (PA14_21340 and PA14_47540).
- CoA [cytoplasm] + ATP [cytoplasm] + Palmitate [extracellular] → Palmitoyl-CoA [cytoplasm] + PPi [cytoplasm] + AMP [cytoplasm]. fatty-acid--CoA ligase (hexadecanoate) transport, encoded by (PA14_21370 and PA14_47540) or (PA14_21340 and PA14_47540) or (PA14_21370 and PA14_60730) or (PA14_21340 and PA14_60730).
- H2O [cytoplasm] + ATP [cytoplasm] + Phosphonate [extracellular] → H+ [cytoplasm] + Phosphate [cytoplasm] + ADP [cytoplasm] + Phosphonate [cytoplasm]. phosphonate transport via ABC system (EC 3.6.3.28, 7.3.2.2), encoded by (PA14_21160 and PA14_21175 and PA14_21150 and PA14_21140) or (PA14_20400 and PA14_20420) or (PA14_20300 and PA14_20320 and PA14_20330).
- H2O [cytoplasm] + ATP [cytoplasm] + Pb [cytoplasm] → H+ [cytoplasm] + Phosphate [cytoplasm] + ADP [cytoplasm] + Pb [extracellular]. Lead (Pb+2) ABC transporter, encoded by (PA14_16660) or (PA14_13170).
- H2O [cytoplasm] + ATP [cytoplasm] + Hg2+ [cytoplasm] → H+ [cytoplasm] + Phosphate [cytoplasm] + ADP [cytoplasm] + Hg2+ [extracellular]. Mercury (Hg+2) ABC transporter, encoded by (PA14_16660) or (PA14_13170).
- K+ [extracellular] ⇌ K+ [cytoplasm]. Potassium uptake (EC 1.A.1.-.-), encoded by (PA14_65040) or (PA14_67630) or (PA14_46240) or (PA14_16030) or (PA14_66380).
- H2O [cytoplasm] + ATP [cytoplasm] + L-Proline [extracellular] → H+ [cytoplasm] + Phosphate [cytoplasm] + ADP [cytoplasm] + L-Proline [cytoplasm]. L-proline transport via ABC system (EC 3.6.3.22), encoded by (PA14_67270 and PA14_67280 and PA14_67300 and PA14_67310) or (PA14_13580 and PA14_13590 and PA14_13600).
- L-Proline [extracellular] + Na+ [extracellular] ⇌ L-Proline [cytoplasm] + Na+ [cytoplasm]. sodium-proline symport, encoded by PA14_54150.
- H2O [cytoplasm] + ATP [cytoplasm] + BET [extracellular] → H+ [cytoplasm] + Phosphate [cytoplasm] + ADP [cytoplasm] + BET [cytoplasm]. glycine betaine transport via ABC system (EC 3.A.1.12.-), encoded by (PA14_67300 and PA14_67280 and PA14_67270) or (PA14_13580 and PA14_13590 and PA14_13600 and PA14_13610) or (PA14_71000 and PA14_71020 and PA14_71030).
- H+ [extracellular] + Orotate [extracellular] ⇌ H+ [cytoplasm] + Orotate [cytoplasm]. orotate efflux via proton symport, encoded by (PA14_68290 and PA14_68260 and PA14_68280) or (PA14_52810 and PA14_52840 and PA14_52820) or PA14_49130 or PA14_01460.
- H2O [cytoplasm] + ATP [cytoplasm] + Fe2+ [extracellular] → H+ [cytoplasm] + Phosphate [cytoplasm] + ADP [cytoplasm] + Fe2+ [cytoplasm]. iron (II) transport via ABC system, encoded by (PA14_68900 and PA14_18600 and PA14_68890) or (PA14_62000 and PA14_62010).
- Fe2+ [extracellular] ⇌ Fe2+ [cytoplasm]. FeoB iron (II) transporter, encoded by PA14_56680.
- H+ [extracellular] + Sulfate [extracellular] → H+ [cytoplasm] + Sulfate [cytoplasm]. sulfate transport in via proton symport (EC 2.A.53.-.-), encoded by PA14_01250.
- H+ [extracellular] + GABA [extracellular] ⇌ H+ [cytoplasm] + GABA [cytoplasm]. Gamma-aminobutyrate permease, encoded by (PA14_01580) or (PA14_54040) or (PA14_25270) or (PA14_53050).
- Na+ [extracellular] + Malonate [extracellular] ⇌ Malonate [cytoplasm] + Na+ [cytoplasm]. malonate transport, encoded by PA14_02630 and PA14_02640.
- H2O [cytoplasm] + ATP [cytoplasm] + H2S2O3 [extracellular] ⇌ H+ [cytoplasm] + Phosphate [cytoplasm] + ADP [cytoplasm] + H2S2O3 [cytoplasm]. Thiosulfate-ABC transport (EC 3.6.3.25, 7.3.2.d), encoded by PA14_03680 and PA14_03670 and PA14_03650.
- H2O [cytoplasm] + ATP [cytoplasm] + Sulfate [extracellular] → H+ [cytoplasm] + Phosphate [cytoplasm] + ADP [cytoplasm] + Sulfate [cytoplasm]. sulfate transport via ABC system (EC 3.6.3.25), encoded by PA14_03700 and PA14_03680 and PA14_03670 and PA14_03650.
- H2O [cytoplasm] + ATP [cytoplasm] + L-Cysteine [extracellular] → H+ [cytoplasm] + Phosphate [cytoplasm] + ADP [cytoplasm] + L-Cysteine [cytoplasm]. L-cysteine transport via ABC system (EC 3.6.3.21), encoded by (PA14_04080 and PA14_04090) or (PA14_36200 and PA14_36220 and PA14_36230).
- ATP [cytoplasm] + L-Cystine [extracellular] → Phosphate [cytoplasm] + ADP [cytoplasm] + L-Cystine [cytoplasm]. L-cystine transport via ABC system (EC 3.A.1.3.-), encoded by (PA14_04080 and PA14_04090) or (PA14_36200 and PA14_36220 and PA14_36230).
- H+ [extracellular] + Thiamin [extracellular] ⇌ H+ [cytoplasm] + Thiamin [cytoplasm]. Thiamine transport in via proton symport, encoded by PA14_05700 or PA14_05790 or PA14_06230 or PA14_46100 or PA14_67340.
- H+ [extracellular] + XAN [extracellular] ⇌ H+ [cytoplasm] + XAN [cytoplasm]. xanthine transport in via proton symport (EC 2.A.40.-.-), encoded by PA14_05700 or PA14_06230 or PA14_67340 or PA14_44800 or PA14_46100 or PA14_02070 or PA14_04610 or PA14_26050 or PA14_05790 or PA14_61480 or PA14_44950 or PA14_62440.
- H+ [extracellular] + Allantoin [extracellular] ⇌ H+ [cytoplasm] + Allantoin [cytoplasm]. allantoin transport in/out via proton symport, encoded by PA14_05790 or PA14_46100 or PA14_05700 or PA14_06230 or PA14_67340.
- H+ [extracellular] + Phosphate [extracellular] ⇌ H+ [cytoplasm] + Phosphate [cytoplasm]. phosphate transport in/out via proton symporter (EC 2.A.20.-.-), encoded by PA14_05870 or PA14_68780 or PA14_55770.
- H+ [extracellular] + Cytosine [extracellular] ⇌ H+ [cytoplasm] + Cytosine [cytoplasm]. cytosine transport in via proton symport, encoded by PA14_06230 or PA14_46100 or PA14_05700 or PA14_67340 or PA14_05790.
- H+ [extracellular] + Adenosine [extracellular] ⇌ H+ [cytoplasm] + Adenosine [cytoplasm]. ADNt2r, encoded by (PA14_06230) or (PA14_05790) or (PA14_67340) or (PA14_46100).
- H+ [extracellular] + Cytidine [extracellular] ⇌ H+ [cytoplasm] + Cytidine [cytoplasm]. Cytidine ion-coupled transport, encoded by (PA14_06230) or (PA14_05790) or (PA14_67340) or (PA14_46100).
- H+ [extracellular] + Deoxyadenosine [extracellular] ⇌ H+ [cytoplasm] + Deoxyadenosine [cytoplasm]. DADNt2, encoded by (PA14_06230) or (PA14_05790) or (PA14_67340) or (PA14_46100).
- H+ [extracellular] + Deoxycytidine [extracellular] ⇌ H+ [cytoplasm] + Deoxycytidine [cytoplasm]. Deoxycytidine ion-coupled transport, encoded by (PA14_06230) or (PA14_05790) or (PA14_67340) or (PA14_46100).
- H+ [extracellular] + Inosine [extracellular] ⇌ H+ [cytoplasm] + Inosine [cytoplasm]. INSt2r, encoded by (PA14_06230) or (PA14_05790) or (PA14_67340) or (PA14_46100).
- H+ [extracellular] + Thymidine [extracellular] ⇌ H+ [cytoplasm] + Thymidine [cytoplasm]. Thymidine ion-coupled transport, encoded by (PA14_06230) or (PA14_05790) or (PA14_67340) or (PA14_46100).
- H+ [extracellular] + Uridine [extracellular] ⇌ H+ [cytoplasm] + Uridine [cytoplasm]. Uridine ion-coupled transport, encoded by (PA14_06230) or (PA14_05790) or (PA14_67340) or (PA14_46100).
- H+ [extracellular] + Deoxyguanosine [extracellular] → H+ [cytoplasm] + Deoxyguanosine [cytoplasm]. deoxyguanosine transport in via proton symport, encoded by (PA14_06230) or (PA14_46100) or (PA14_67340).
- H+ [extracellular] + Deoxyinosine [extracellular] → H+ [cytoplasm] + Deoxyinosine [cytoplasm]. deoxyinosine transport in via proton symport, encoded by (PA14_06230) or (PA14_46100) or (PA14_67340).
- H+ [extracellular] + Deoxyuridine [extracellular] → H+ [cytoplasm] + Deoxyuridine [cytoplasm]. deoxyuridine transport in via proton symport, encoded by (PA14_06230) or (PA14_46100) or (PA14_67340).
- H+ [extracellular] + L-Tryptophan [extracellular] ⇌ H+ [cytoplasm] + L-Tryptophan [cytoplasm]. L-tryptophan transport in via proton symport (EC 2.A.3.1.-), encoded by PA14_53050 or PA14_25270 or PA14_71710.
- 2 H+ [extracellular] + Itaconate [extracellular] ⇌ 2 H+ [cytoplasm] + Itaconate [cytoplasm]. Itaconate transporter, encoded by PA14_52840 and PA14_52820 and PA14_52810.
- Na+ [extracellular] + Citraconate [extracellular] ⇌ Na+ [cytoplasm] + Citraconate [cytoplasm]. Sodium-citraconate symporter (dctA and dctPQM), encoded by (PA14_52840 and PA14_52820 and PA14_52810) or (PA14_68290 and PA14_68280 and PA14_68260).
- Na+ [extracellular] + L-Malate [extracellular] ⇌ L-Malate [cytoplasm] + Na+ [cytoplasm]. Sodium-malate symporter (dctA and dctPQM), encoded by (PA14_52840 and PA14_52820 and PA14_52810) or (PA14_68290 and PA14_68280 and PA14_68260).
- H+ [extracellular] + L-Malate [extracellular] ⇌ H+ [cytoplasm] + L-Malate [cytoplasm]. L-malate transport in via proton symport (EC 2.A.56.-.-), encoded by (PA14_72340) or (PA14_01460) or (PA14_49130).
- Na+ [extracellular] + Succinate [extracellular] ⇌ Succinate [cytoplasm] + Na+ [cytoplasm]. Sodium-succinate symporter (dctA and dctPQM), encoded by (PA14_52840 and PA14_52820 and PA14_52810) or (PA14_68290 and PA14_68280 and PA14_68260).
- 2 H+ [extracellular] + Succinate [extracellular] ⇌ 2 H+ [cytoplasm] + Succinate [cytoplasm]. Succinate efflux via proton symport, encoded by PA14_49130 or PA14_01460.
- H+ [extracellular] + Succinate [extracellular] ⇌ H+ [cytoplasm] + Succinate [cytoplasm]. succinate transporter in/out via proton symport (EC 2.A.56.-.-), encoded by (PA14_72340) or (PA14_01460) or (PA14_49130).
- H2O [cytoplasm] + ATP [cytoplasm] + L-Isoleucine [extracellular] → H+ [cytoplasm] + Phosphate [cytoplasm] + ADP [cytoplasm] + L-Isoleucine [cytoplasm]. L-isoleucine transport via ABC system (EC 3.6.3.22), encoded by (PA14_50560 and PA14_50550 and PA14_50540 and PA14_50530) or (PA14_64870 and PA14_64890 and PA14_64880 and PA14_64860).
- Na+ [extracellular] + L-Isoleucine [extracellular] ⇌ L-Isoleucine [cytoplasm] + Na+ [cytoplasm]. L-isoleucine transport in via proton symport, encoded by PA14_43920.
- H+ [extracellular] + L-Isoleucine [extracellular] ⇌ H+ [cytoplasm] + L-Isoleucine [cytoplasm]. L-isoleucine transport in via proton symport, encoded by PA14_39050.
- H2O [cytoplasm] + ATP [cytoplasm] + GABA [extracellular] → H+ [cytoplasm] + GABA [cytoplasm] + Phosphate [cytoplasm] + ADP [cytoplasm]. 4-Aminobutyrate transport via ABC system, encoded by PA14_50520 and PA14_50530 and PA14_50540 and PA14_50550 and PA14_50560.
- H2O [cytoplasm] + ATP [cytoplasm] + L-Alanine [extracellular] → H+ [cytoplasm] + Phosphate [cytoplasm] + ADP [cytoplasm] + L-Alanine [cytoplasm]. L-alanine transport via ABC system (EC 3.6.3.22), encoded by PA14_50520 and PA14_50530 and PA14_50540 and PA14_50550 and PA14_50560.
- Na+ [extracellular] + L-Alanine [extracellular] ⇌ Na+ [cytoplasm] + L-Alanine [cytoplasm]. probable AGCS sodium/alanine/glycine symporter, encoded by PA14_19350 or PA14_35460 or PA14_31800.
- H2O [cytoplasm] + ATP [cytoplasm] + L-Threonine [extracellular] → H+ [cytoplasm] + Phosphate [cytoplasm] + ADP [cytoplasm] + L-Threonine [cytoplasm]. L-threonine transport via ABC system (EC 3.6.3.21), encoded by PA14_50520 and PA14_50530 and PA14_50540 and PA14_50550 and PA14_50560.
- H+ [extracellular] + L-Threonine [extracellular] ⇌ H+ [cytoplasm] + L-Threonine [cytoplasm]. L-threonine symport, encoded by PA14_38130 and PA14_38110.
- H2O [cytoplasm] + ATP [cytoplasm] + L-Aspartate [extracellular] → H+ [cytoplasm] + L-Aspartate [cytoplasm] + Phosphate [cytoplasm] + ADP [cytoplasm]. L-aspartate transport via ABC system (EC 3.6.3.21), encoded by PA14_46950 and PA14_46930 and PA14_46920 and PA14_46910.
- H+ [extracellular] + L-Aspartate [extracellular] ⇌ H+ [cytoplasm] + L-Aspartate [cytoplasm]. L-aspartate transport in via proton symport, encoded by PA14_72340.
- H2O [cytoplasm] + ATP [cytoplasm] + L-Glutamate [extracellular] → H+ [cytoplasm] + Phosphate [cytoplasm] + ADP [cytoplasm] + L-Glutamate [cytoplasm]. L-Glutamate-ABC transport (EC 3.6.3.21), encoded by PA14_46950 and PA14_46930 and PA14_46920 and PA14_46910.
- Na+ [extracellular] + L-Glutamate [extracellular] ⇌ L-Glutamate [cytoplasm] + Na+ [cytoplasm]. Na+/glutamate symport, encoded by PA14_23160.
- H+ [extracellular] + L-Glutamate [extracellular] ⇌ H+ [cytoplasm] + L-Glutamate [cytoplasm]. L-glutamate transport in via proton symport, encoded by PA14_72340 or PA14_23160.
- H+ [extracellular] + Uracil [extracellular] ⇌ H+ [cytoplasm] + Uracil [cytoplasm]. uracil transport in/out via proton symport (EC 2.A.40.-.-), encoded by PA14_44950 or PA14_26050 or PA14_05790 or PA14_05700 or PA14_06230 or PA14_46100 or PA14_67340 or PA14_44800 or PA14_61480 or PA14_02070 or PA14_04610 or PA14_62440.
- H2O [cytoplasm] + ATP [cytoplasm] + K+ [extracellular] → H+ [cytoplasm] + Phosphate [cytoplasm] + ADP [cytoplasm] + K+ [cytoplasm]. potassium transport via ABC system (EC 3.6.3.10, 3.6.3.12, 7.2.2.d), encoded by PA14_43400 and PA14_43380 and PA14_43370.
- H2O [cytoplasm] + ATP [cytoplasm] + Peptide [extracellular] → H+ [cytoplasm] + Phosphate [cytoplasm] + ADP [cytoplasm] + Peptide [cytoplasm]. peptide transport in via ABC transport, encoded by PA14_41160 and PA14_41150 and PA14_41140 and PA14_41130.
- H2O [cytoplasm] + ATP [cytoplasm] + Thyminose [extracellular] → H+ [cytoplasm] + Phosphate [cytoplasm] + ADP [cytoplasm] + Thyminose [cytoplasm]. Deoxyribose transport via ABC system (EC 3.6.3.17), encoded by PA14_39320 and PA14_39330 and PA14_39350.
- H2O [cytoplasm] + ATP [cytoplasm] + Xylose [extracellular] → H+ [cytoplasm] + Phosphate [cytoplasm] + ADP [cytoplasm] + Xylose [cytoplasm]. D-xylose transport via ABC system, encoded by PA14_39320 and PA14_39330 and PA14_39350.
- H2O [cytoplasm] + ATP [cytoplasm] + L-Arabinose [extracellular] ⇌ H+ [cytoplasm] + Phosphate [cytoplasm] + ADP [cytoplasm] + L-Arabinose [cytoplasm]. L-Arabinose-ABC transport, encoded by PA14_39320 and PA14_39330 and PA14_39350.
- H+ [extracellular] + D-Serine [extracellular] ⇌ H+ [cytoplasm] + D-Serine [cytoplasm]. D-serine transport in/out via proton symport (EC 2.A.3.1.-), encoded by PA14_38130 and PA14_38110.
- H+ [extracellular] + L-Serine [extracellular] ⇌ H+ [cytoplasm] + L-Serine [cytoplasm]. L-Serine transport via ABC system (EC 2.A.42.-.-), encoded by PA14_38130 and PA14_38110.
- H+ [extracellular] + L-Ascorbate [extracellular] ⇌ H+ [cytoplasm] + L-Ascorbate [cytoplasm]. ascorbate transport in via proton symport, encoded by PA14_02070 or PA14_26050 or PA14_06230 or PA14_67340 or PA14_04610 or PA14_05700 or PA14_05790 or PA14_46100 or PA14_61480 or PA14_44950.
- H2O [cytoplasm] + ATP [cytoplasm] + Nitrate [extracellular] → H+ [cytoplasm] + Phosphate [cytoplasm] + ADP [cytoplasm] + Nitrate [cytoplasm]. nitrate transport via ABC system (EC 3.6.3.26, 7.3.2.e), encoded by (PA14_02330 and PA14_02340) or (PA14_34770 and PA14_34780 and PA14_34790) or (PA14_19520 and PA14_19510 and PA14_19500) or (PA14_19570 and PA14_19580).
- H+ [extracellular] + Nitrate [extracellular] ⇌ H+ [cytoplasm] + Nitrate [cytoplasm]. nitrate transport in via proton symport, encoded by PA14_41510 or PA14_13770 or (PA14_13770 and PA14_13750).
- H2O [cytoplasm] + ATP [cytoplasm] + D-Mannitol [extracellular] → H+ [cytoplasm] + Phosphate [cytoplasm] + ADP [cytoplasm] + D-Mannitol [cytoplasm]. D-mannitol transport via ABC system, encoded by PA14_34420 and PA14_34410 and PA14_34390 and PA14_34370.
- H2O [cytoplasm] + ATP [cytoplasm] + D-Mannose [extracellular] → H+ [cytoplasm] + Phosphate [cytoplasm] + ADP [cytoplasm] + D-Mannose [cytoplasm]. D-mannose transport via ABC system, encoded by PA14_34420 and PA14_34410 and PA14_34390 and PA14_34370.
- H2O [cytoplasm] + ATP [cytoplasm] + Amylotriose [extracellular] → H+ [cytoplasm] + Phosphate [cytoplasm] + ADP [cytoplasm] + Amylotriose [cytoplasm]. Maltotriose transport via ABC system (EC 3.6.3.18), encoded by PA14_34390 and PA14_34410 and PA14_34370.
- H2O [cytoplasm] + ATP [cytoplasm] + Sorbitol [extracellular] ⇌ H+ [cytoplasm] + Phosphate [cytoplasm] + ADP [cytoplasm] + Sorbitol [cytoplasm]. Sorbitol-ABC transport, encoded by (PA14_34370) and (PA14_34390) and (PA14_34410) and (PA14_34420).
- H2O [cytoplasm] + ATP [cytoplasm] + L-methionine R-oxide [extracellular] → H+ [cytoplasm] + Phosphate [cytoplasm] + ADP [cytoplasm] + L-methionine R-oxide [cytoplasm]. L-methionine R-oxide transport via ABC system, encoded by PA14_34260 and PA14_34270 and PA14_34280.
- H2O [cytoplasm] + ATP [cytoplasm] + L-Methionine S-oxide [extracellular] → H+ [cytoplasm] + Phosphate [cytoplasm] + ADP [cytoplasm] + L-Methionine S-oxide [cytoplasm]. L-methionine S-oxide transport via ABC system, encoded by PA14_34260 and PA14_34270 and PA14_34280.
- H2O [cytoplasm] + ATP [cytoplasm] + Mn2+ [extracellular] → H+ [cytoplasm] + Phosphate [cytoplasm] + ADP [cytoplasm] + Mn2+ [cytoplasm]. manganese transport via ABC system (EC 3.6.3.35, 3.A.1.15.-, 7.2.2.c), encoded by PA14_33560 and PA14_33540 and PA14_33550.
- H+ [extracellular] + 4-Hydroxybenzoate [extracellular] ⇌ H+ [cytoplasm] + 4-Hydroxybenzoate [cytoplasm]. 4-Hydroxybenzoate transport via proton symport, encoded by (PA14_32660) or (PA14_02900).
- H+ [extracellular] + Cd2+ [cytoplasm] ⇌ H+ [cytoplasm] + Cd2+ [extracellular]. cadmium transport out via antiport, encoded by (PA14_31010 and PA14_31030 and PA14_31040) or (PA14_31990 and PA14_31970).
- H+ [extracellular] + K+ [extracellular] + Cd2+ [cytoplasm] ⇌ H+ [cytoplasm] + K+ [cytoplasm] + Cd2+ [extracellular]. cadminum transport out via antiport, encoded by PA14_47430.
- H+ [extracellular] + Co2+ [cytoplasm] ⇌ H+ [cytoplasm] + Co2+ [extracellular]. cobalt transport out via antiport, encoded by (PA14_31010 and PA14_31030 and PA14_31040) or (PA14_31990 and PA14_31970).
- Co2+ [cytoplasm] ⇌ Co2+ [extracellular]. cobalt transport in/out via permease (no H+), encoded by PA14_52460 or PA14_05200 or PA14_12300.
- H2O [cytoplasm] + ATP [cytoplasm] + Vitamin B12 [extracellular] ⇌ H+ [cytoplasm] + Phosphate [cytoplasm] + ADP [cytoplasm] + Vitamin B12 [cytoplasm]. Vitamin B12 ABC transport, encoded by PA14_26400 and PA14_26390 and PA14_26360.
- H2O [cytoplasm] + ATP [cytoplasm] + Maltohexaose [extracellular] → H+ [cytoplasm] + Phosphate [cytoplasm] + ADP [cytoplasm] + Maltohexaose [cytoplasm]. maltohexaose transport via ABC system, encoded by PA14_23010 and PA14_22990 and PA14_23000.
- H2O [cytoplasm] + ATP [cytoplasm] + Glycerol-3-phosphate [extracellular] ⇌ H+ [cytoplasm] + Glycerol-3-phosphate [cytoplasm] + Phosphate [cytoplasm] + ADP [cytoplasm]. sn-Glycerol ABC transport (EC 3.6.3.20, 7.6.2.j), encoded by PA14_23010 and PA14_22990 and PA14_23000.